Biosynthesis of cofactors - Arcanobacterium canis
KEGG pathway acas01240
Organism: Arcanobacterium canis (Prokaryotes > Bacteria > Actinomycetota > Arcanobacterium)
Projected from a reference pathway through KEGG orthologs, so not all of it need apply to this organism.
Class: Pathway map

Pyrimidine ribonucleotide biosynthesis, UMP => UDP/UTP,CDP/CTP (module M00052, complete in this genome)
(1) UMP <=> UDP. ATP + UMP <=> ADP + UDP (R00158, EC 2.7.4.22). Catalysed by uridylate kinase: pyrH (P7079_05470).
(2) UDP <=> UTP. ATP + UDP <=> ADP + UTP (R00156, EC 2.7.4.6). Catalysed by nucleoside-diphosphate kinase: ndk (P7079_05615).
(3) UTP => CTP. ATP + UTP + Ammonia <=> ADP + Orthophosphate + CTP (R00571, EC 6.3.4.2). Catalysed by CTP synthase: P7079_01695. Alternatively: ATP + UTP + L-Glutamine + H2O <=> ADP + Orthophosphate + CTP + L-Glutamate (R00573, EC 6.3.4.2). Catalysed by CTP synthase: P7079_01695.
(4) CTP <=> CDP. ATP + CDP <=> ADP + CTP (R00570, EC 2.7.4.6). Catalysed by nucleoside-diphosphate kinase: ndk.

Pantothenate biosynthesis, valine/L-aspartate => pantothenate (module M00119, complete in this genome)
(1) L-Valine <=> 3-Methyl-2-oxobutanoic acid. L-Valine + 2-Oxoglutarate <=> 3-Methyl-2-oxobutanoic acid + L-Glutamate (R01214, EC 2.6.1.42). Catalysed by branched-chain amino acid aminotransferase: P7079_05900.
(2) 3-Methyl-2-oxobutanoic acid => 2-Dehydropantoate. 5,10-Methylenetetrahydrofolate + 3-Methyl-2-oxobutanoic acid + H2O <=> Tetrahydrofolate + 2-Dehydropantoate (R01226, EC 2.1.2.11). Catalysed by 3-methyl-2-oxobutanoate hydroxymethyltransferase: panB (P7079_04860).
(3) 2-Dehydropantoate => (R)-Pantoate. (R)-Pantoate + NADP+ <=> 2-Dehydropantoate + NADPH + H+ (R02472, EC 1.1.1.169). Catalysed by 2-dehydropantoate 2-reductase: P7079_00415.
(4) New starting compound: L-Aspartate => beta-Alanine. L-Aspartate <=> beta-Alanine + CO2 (R00489, EC 4.1.1.11). Catalysed by aspartate 1-decarboxylase: P7079_06920.
(5) (R)-Pantoate + beta-Alanine => Pantothenate. ATP + (R)-Pantoate + beta-Alanine <=> AMP + Diphosphate + Pantothenate (R02473, EC 6.3.2.1). Catalysed by pantoate--beta-alanine ligase: panC (P7079_06925).

Coenzyme A biosynthesis, pantothenate => CoA (module M00120, complete in this genome)
(1) Pantothenate => D-4'-Phosphopantothenate. ATP + Pantothenate <=> ADP + D-4'-Phosphopantothenate (R03018, EC 2.7.1.33). Catalysed by type I pantothenate kinase: coaA (P7079_02240).
(2) D-4'-Phosphopantothenate => (R)-4'-Phosphopantothenoyl-L-cysteine. CTP + D-4'-Phosphopantothenate + L-Cysteine <=> CMP + Diphosphate + (R)-4'-Phosphopantothenoyl-L-cysteine (R04231, EC 6.3.2.5). Catalysed by phosphopantothenoylcysteine decarboxylase / phosphopantothenate---cysteine ligase: coaBC (P7079_04300).
(3) (R)-4'-Phosphopantothenoyl-L-cysteine => Pantetheine 4'-phosphate. (R)-4'-Phosphopantothenoyl-L-cysteine <=> Pantetheine 4'-phosphate + CO2 (R03269, EC 4.1.1.36). Catalysed by phosphopantothenoylcysteine decarboxylase / phosphopantothenate---cysteine ligase: coaBC.
(4) Pantetheine 4'-phosphate => Dephospho-CoA. ATP + Pantetheine 4'-phosphate <=> Diphosphate + Dephospho-CoA (R03035, EC 2.7.7.3). Catalysed by pantetheine-phosphate adenylyltransferase: coaD (P7079_03065).
(5) Dephospho-CoA => CoA. ATP + Dephospho-CoA <=> ADP + CoA (R00130, EC 2.7.1.24). Catalysed by dephospho-CoA kinase: coaE (P7079_04055).

Adenine ribonucleotide biosynthesis, IMP => ADP,ATP (module M00049, complete in this genome)
(1) IMP => N6-(1,2-Dicarboxyethyl)-AMP. GTP + IMP + L-Aspartate <=> GDP + Orthophosphate + N6-(1,2-Dicarboxyethyl)-AMP (R01135, EC 6.3.4.4). Catalysed by adenylosuccinate synthase: P7079_02770.
(2) N6-(1,2-Dicarboxyethyl)-AMP => AMP. N6-(1,2-Dicarboxyethyl)-AMP <=> Fumarate + AMP (R01083, EC 4.3.2.2). Catalysed by adenylosuccinate lyase: purB (P7079_02775).
(3) AMP => ADP. ATP + AMP <=> 2 ADP (R00127, EC 2.7.4.3). Catalysed by adenylate kinase: P7079_02175.
(4) ADP => ATP. ATP + NDP <=> ADP + Nucleoside triphosphate (R00331, EC 2.7.4.6). Catalysed by nucleoside-diphosphate kinase: ndk.

Lipoic acid biosynthesis, plants and bacteria, octanoyl-ACP => dihydrolipoyl-E2/H (module M00881, complete in this genome)
(1) Octanoyl-[acp] => [Lipoyl-carrier protein E2]-N6-octanoyl-L-lysine. Octanoyl-[acp] + Lipoyl-carrier protein E2 <=> [Lipoyl-carrier protein E2]-N6-octanoyl-L-lysine + Acyl-carrier protein (R12427, EC 2.3.1.181). Catalysed by lipoyl(octanoyl) transferase: lipB (P7079_01730).
(2) [Lipoyl-carrier protein E2]-N6-octanoyl-L-lysine => Enzyme N6-(dihydrolipoyl)lysine. [Lipoyl-carrier protein E2]-N6-octanoyl-L-lysine + [Fe-S] cluster scaffold protein carrying a [4Fe-4S]2+ cluster + 2 S-Adenosyl-L-methionine + 2 Reduced [2Fe-2S] ferredoxin + 8 H+ <=> Enzyme N6-(dihydrolipoyl)lysine + [Fe-S] cluster scaffold protein + 2 Hydrogen sulfide + 4 Fe2+ + 2 L-Methionine + 2 5'-Deoxyadenosine + 2 Oxidized [2Fe-2S] ferredoxin (R12423, EC 2.8.1.8). Catalysed by lipoyl synthase: P7079_01725.
(3) From the substrate of step 1: Octanoyl-[acp] => [Glycine cleavage system H]-N6-octanoyl-L-lysine. Octanoyl-[acp] + Glycine cleavage system H <=> [Glycine cleavage system H]-N6-octanoyl-L-lysine + Acyl-carrier protein (R12428, EC 2.3.1.181). Catalysed by lipoyl(octanoyl) transferase: lipB.
(4) [Glycine cleavage system H]-N6-octanoyl-L-lysine => Dihydrolipoylprotein. [Glycine cleavage system H]-N6-octanoyl-L-lysine + [Fe-S] cluster scaffold protein carrying a [4Fe-4S]2+ cluster + 2 S-Adenosyl-L-methionine + 2 Reduced [2Fe-2S] ferredoxin + 8 H+ <=> Dihydrolipoylprotein + [Fe-S] cluster scaffold protein + 2 Hydrogen sulfide + 4 Fe2+ + 2 L-Methionine + 2 5'-Deoxyadenosine + 2 Oxidized [2Fe-2S] ferredoxin (R12424, EC 2.8.1.8). Catalysed by lipoyl synthase: P7079_01725.

Menaquinone biosynthesis, chorismate (+ polyprenyl-PP) => menaquinol (module M00116, partly present)
(1) Chorismate <=> Isochorismate (R01717, EC 5.4.4.2). Catalysed by menaquinone-specific isochorismate synthase: P7079_06755.
(2) Isochorismate => 2-Succinyl-5-enolpyruvyl-6-hydroxy-3-cyclohexene-1-carboxylate. Isochorismate + 2-Oxoglutarate <=> 2-Succinyl-5-enolpyruvyl-6-hydroxy-3-cyclohexene-1-carboxylate + CO2 (R08165, EC 2.2.1.9). Catalysed by 2-succinyl-5-enolpyruvyl-6-hydroxy-3-cyclohexene-1-carboxylate synthase: menD (P7079_06765).
(3) 2-Succinyl-5-enolpyruvyl-6-hydroxy-3-cyclohexene-1-carboxylate => (1R,6R)-6-Hydroxy-2-succinylcyclohexa-2,4-diene-1-carboxylate. Reaction R08166. No gene is listed for this step.
(4) (1R,6R)-6-Hydroxy-2-succinylcyclohexa-2,4-diene-1-carboxylate => 2-Succinylbenzoate. 2-Succinylbenzoate + H2O <=> (1R,6R)-6-Hydroxy-2-succinylcyclohexa-2,4-diene-1-carboxylate (R04031, EC 4.2.1.113). Catalysed by o-succinylbenzoate synthase: P7079_06770.
(5) 2-Succinylbenzoate => 2-Succinylbenzoyl-CoA. ATP + 2-Succinylbenzoate + CoA <=> AMP + Diphosphate + 2-Succinylbenzoyl-CoA (R04030, EC 6.2.1.26). Catalysed by o-succinylbenzoate---CoA ligase: P7079_06810.
(6) 2-Succinylbenzoyl-CoA => 1,4-Dihydroxy-2-naphthoyl-CoA. 2-Succinylbenzoyl-CoA <=> 1,4-Dihydroxy-2-naphthoyl-CoA + H2O (R07263, EC 4.1.3.36). Catalysed by naphthoate synthase: P7079_06805.
(7) 1,4-Dihydroxy-2-naphthoyl-CoA => 1,4-Dihydroxy-2-naphthoate. Reaction R07262. No gene is listed for this step.
(8) 1,4-Dihydroxy-2-naphthoate + all-trans-Polyprenyl diphosphate => Demethylmenaquinol. all-trans-Polyprenyl diphosphate + 1,4-Dihydroxy-2-naphthoate <=> Demethylmenaquinol + Diphosphate + CO2 (R10757, EC 2.5.1.74). Catalysed by 1,4-dihydroxy-2-naphthoate polyprenyltransferase: P7079_06815.
(9) Demethylmenaquinol => Menaquinol. Demethylmenaquinol + S-Adenosyl-L-methionine <=> Menaquinol + S-Adenosyl-L-homocysteine (R09736, EC 2.1.1.163). Catalysed by demethylmenaquinone methyltransferase / 2-methoxy-6-polyprenyl-1,4-benzoquinol methylase: P7079_06750.

C1-unit interconversion, prokaryotes (module M00140, partly present)
(1) Tetrahydrofolate => 5,10-Methylenetetrahydrofolate. 5,10-Methylenetetrahydrofolate + Glycine + H2O <=> Tetrahydrofolate + L-Serine (R00945, EC 2.1.2.1). Catalysed by glycine hydroxymethyltransferase: glyA (P7079_02430).
(2) 5,10-Methylenetetrahydrofolate <=> 5,10-Methenyltetrahydrofolate. 5,10-Methylenetetrahydrofolate + NADP+ <=> 5,10-Methenyltetrahydrofolate + NADPH (R01220, EC 1.5.1.5). Catalysed by methylenetetrahydrofolate dehydrogenase (NADP+) / methenyltetrahydrofolate cyclohydrolase: P7079_02435.
(3) 5,10-Methenyltetrahydrofolate <=> 10-Formyltetrahydrofolate. 5,10-Methenyltetrahydrofolate + H2O <=> 10-Formyltetrahydrofolate + H+ (R01655, EC 3.5.4.9). Catalysed by methylenetetrahydrofolate dehydrogenase (NADP+) / methenyltetrahydrofolate cyclohydrolase: P7079_02435.
(4) 10-Formyltetrahydrofolate => Tetrahydrofolate. Reaction R00943. No gene is listed for this step.

Further reactions
- L-Glutamate => L-Glutamyl-tRNA(Glu). tRNA(Glu) + L-Glutamate + ATP <=> L-Glutamyl-tRNA(Glu) + Diphosphate + AMP (R05578, EC 6.1.1.17). Catalysed by glutamyl-tRNA synthetase: gltX (P7079_02980), gluQRS (P7079_07395).
- Protoporphyrin => Heme. Protoporphyrin + Fe2+ <=> Heme + 2 H+ (R00310, EC 4.98.1.1). Catalysed by protoporphyrin/coproporphyrin ferrochelatase: hemH (P7079_07240).
- Riboflavin => FMN. ATP + Riboflavin <=> ADP + FMN (R00549, EC 2.7.1.26). Catalysed by riboflavin kinase / FMN adenylyltransferase: P7079_05380.
- FMN => FAD. ATP + FMN <=> Diphosphate + FAD (R00161, EC 2.7.7.2). Catalysed by riboflavin kinase / FMN adenylyltransferase: P7079_05380.
- Thiamin monophosphate => Thiamin diphosphate. ATP + Thiamin monophosphate <=> ADP + Thiamin diphosphate (R00617, EC 2.7.4.16). Catalysed by thiamine-monophosphate kinase: thiL (P7079_03040).
- 2-Methoxy-6-all-trans-polyprenyl-1,4-benzoquinol => 5-Methoxy-2-methyl-3-(all-trans-polyprenyl)benzene-1,4-diol. S-Adenosyl-L-methionine + 2-Methoxy-6-all-trans-polyprenyl-1,4-benzoquinol <=> S-Adenosyl-L-homocysteine + 5-Methoxy-2-methyl-3-(all-trans-polyprenyl)benzene-1,4-diol (R09737, EC 2.1.1.201). Catalysed by demethylmenaquinone methyltransferase / 2-methoxy-6-polyprenyl-1,4-benzoquinol methylase: P7079_06750.
- Coproporphyrin III => Fe-coproporphyrin III. Fe-coproporphyrin III + 2 H+ <=> Coproporphyrin III + Fe2+ (R11329, EC 4.99.1.9). Catalysed by protoporphyrin/coproporphyrin ferrochelatase: hemH.
- Nicotinate D-ribonucleotide => Deamino-NAD+. ATP + Nicotinate D-ribonucleotide <=> Diphosphate + Deamino-NAD+ (R03005, EC 2.7.7.18). Catalysed by nicotinate-nucleotide adenylyltransferase: nadD (P7079_03175).
- Deamino-NAD+ => NAD+. ATP + Deamino-NAD+ + Ammonia <=> AMP + Diphosphate + NAD+ (R00189, EC 6.3.1.5). Catalysed by NAD+ synthase: nadE (P7079_03285).
- D-Fructose 6-phosphate => D-Mannose 6-phosphate. D-Mannose 6-phosphate <=> D-Fructose 6-phosphate (R00772, EC 5.3.1.8). Catalysed by mannose-6-phosphate isomerase: manA (P7079_01140).
- 7,8-Dihydroneopterin => 6-(Hydroxymethyl)-7,8-dihydropterin. 7,8-Dihydroneopterin <=> Glycolaldehyde + 6-(Hydroxymethyl)-7,8-dihydropterin (R03504, EC 4.1.2.25). Catalysed by dihydroneopterin aldolase / 2-amino-4-hydroxy-6-hydroxymethyldihydropteridine diphosphokinase: folK (P7079_06955).
- 6-(Hydroxymethyl)-7,8-dihydropterin => Dihydropteroate. 6-(Hydroxymethyl)-7,8-dihydropterin + 4-Aminobenzoate <=> Dihydropteroate + H2O (R03066, EC 2.5.1.15). Catalysed by dihydropteroate synthase: folP (P7079_06960).
- 6-Hydroxymethyl-7,8-dihydropterin diphosphate => Dihydropteroate. 6-Hydroxymethyl-7,8-dihydropterin diphosphate + 4-Aminobenzoate <=> Diphosphate + Dihydropteroate (R03067, EC 2.5.1.15). Catalysed by dihydropteroate synthase: folP.
- Dihydropteroate => Dihydrofolate. ATP + Dihydropteroate + L-Glutamate <=> ADP + Orthophosphate + Dihydrofolate (R02237, EC 6.3.2.12, 6.3.2.17). Catalysed by dihydrofolate synthase / folylpolyglutamate synthase: P7079_05620.
- Dihydrofolate <=> Tetrahydrofolate. Tetrahydrofolate + NAD+ <=> Dihydrofolate + NADH + H+ (R00936, EC 1.5.1.3). Catalysed by dihydrofolate reductase: P7079_05985.
- Dihydrofolate <=> Tetrahydrofolate. Tetrahydrofolate + NADP+ <=> Dihydrofolate + NADPH + H+ (R00939, EC 1.5.1.3). Catalysed by dihydrofolate reductase: P7079_05985.
- D-Glucose 1-phosphate => UDP-glucose. UTP + D-Glucose 1-phosphate <=> Diphosphate + UDP-glucose (R00289, EC 2.7.7.9). Catalysed by UTP--glucose-1-phosphate uridylyltransferase: P7079_08275.
- Carbamoyl phosphate => N-Carbamoyl-L-aspartate. Carbamoyl phosphate + L-Aspartate <=> Orthophosphate + N-Carbamoyl-L-aspartate (R01397, EC 2.1.3.2). Catalysed by aspartate carbamoyltransferase catalytic subunit: pyrB (P7079_07465).
- Coenzyme F420-0 => Coenzyme F420-1. Coenzyme F420-0 + GTP + L-Glutamate <=> Coenzyme F420-1 + GDP + Orthophosphate (R09399, EC 6.3.2.31). Catalysed by coenzyme F420-0:L-glutamate ligase / coenzyme F420-1:gamma-L-glutamate ligase: P7079_05660.
- Coenzyme F420-1 => Coenzyme F420. Coenzyme F420-1 + GTP + L-Glutamate <=> Coenzyme F420 + GDP + Orthophosphate (R09400, EC 6.3.2.34). Catalysed by coenzyme F420-0:L-glutamate ligase / coenzyme F420-1:gamma-L-glutamate ligase: P7079_05660.
- GTP => (8S)-3',8-Cyclo-7,8-dihydroguanosine 5'-triphosphate. GTP + S-Adenosyl-L-methionine + Reduced acceptor <=> (8S)-3',8-Cyclo-7,8-dihydroguanosine 5'-triphosphate + 5'-Deoxyadenosine + L-Methionine + Acceptor (R09394, EC 4.1.99.22). Catalysed by GTP 3',8-cyclase: moaA (P7079_03800).
- (8S)-3',8-Cyclo-7,8-dihydroguanosine 5'-triphosphate => Precursor Z. (8S)-3',8-Cyclo-7,8-dihydroguanosine 5'-triphosphate + H2O <=> Precursor Z + Diphosphate (R11372, EC 4.6.1.17). Catalysed by cyclic pyranopterin monophosphate synthase: moaC (P7079_03825).
- Adenylated molybdopterin => Molybdoenzyme molybdenum cofactor. Adenylated molybdopterin + Molybdate <=> Molybdoenzyme molybdenum cofactor + AMP + H2O (R09735, EC 2.10.1.1). Catalysed by molybdopterin molybdotransferase: P7079_01195, P7079_03820.
- D-Ribose 5-phosphate + D-Glyceraldehyde 3-phosphate + L-Glutamine => Pyridoxal phosphate. D-Ribose 5-phosphate + D-Glyceraldehyde 3-phosphate + L-Glutamine <=> Pyridoxal phosphate + L-Glutamate + 3 H2O + Orthophosphate (R10089, EC 4.3.3.6). Catalysed by pyridoxal 5'-phosphate synthase pdxS subunit: pdxS (P7079_01020); pyridoxal 5'-phosphate synthase pdxT subunit: pdxT (P7079_01025).
- GTP => 7,8-Dihydroneopterin 3'-triphosphate. GTP + H2O <=> 7,8-Dihydroneopterin 3'-triphosphate + Formate (R00424, EC 3.5.4.16). Catalysed by GTP cyclohydrolase IA: folE (P7079_06965).
- NAD+ => NADP+. ATP + NAD+ <=> ADP + NADP+ (R00104, EC 2.7.1.23). Catalysed by NAD+ kinase: P7079_03715.
- Dihydrofolate <=> Folate. Dihydrofolate + NAD+ <=> Folate + NADH + H+ (R02235, EC 1.5.1.3). Catalysed by dihydrofolate reductase: P7079_05985.
- Folate => Tetrahydrofolate. Tetrahydrofolate + 2 NAD+ <=> Folate + 2 NADH + 2 H+ (R00937, EC 1.5.1.3). Catalysed by dihydrofolate reductase: P7079_05985.
- Tetrahydrofolate <=> THF-L-glutamate. ATP + Tetrahydrofolate + L-Glutamate <=> ADP + Orthophosphate + THF-L-glutamate (R00942, EC 6.3.2.17). Catalysed by dihydrofolate synthase / folylpolyglutamate synthase: P7079_05620.
- Folate => Tetrahydrofolate. Tetrahydrofolate + 2 NADP+ <=> Folate + 2 NADPH + 2 H+ (R00940, EC 1.5.1.3). Catalysed by dihydrofolate reductase: P7079_05985.
- Dihydrofolate <=> Folate. Dihydrofolate + NADP+ <=> Folate + NADPH + H+ (R02236, EC 1.5.1.3). Catalysed by dihydrofolate reductase: P7079_05985.
- Enzyme N6-(dihydrolipoyl)lysine <=> Enzyme N6-(lipoyl)lysine. Enzyme N6-(dihydrolipoyl)lysine + NAD+ <=> Enzyme N6-(lipoyl)lysine + NADH + H+ (R07618, EC 1.8.1.4). Catalysed by dihydrolipoyl dehydrogenase: lpdA (P7079_04815).
- Pyridoxal <=> Pyridoxal phosphate. ATP + Pyridoxal <=> ADP + Pyridoxal phosphate (R00174, EC 2.7.1.35). Catalysed by pyridoxine kinase: P7079_01245.
- L-Methionine => S-Adenosyl-L-methionine. Orthophosphate + Diphosphate + S-Adenosyl-L-methionine <=> ATP + L-Methionine + H2O (R00177, EC 2.5.1.6). Catalysed by S-adenosylmethionine synthetase: metK (P7079_04295), metK (P7079_07695).
- Nicotinamide => Nicotinate. Nicotinamide + H2O <=> Nicotinate + Ammonia (R01268, EC 3.5.1.19). Catalysed by nicotinamidase/pyrazinamidase: P7079_01305.
- Nicotinate => Nicotinate D-ribonucleotide. Nicotinate D-ribonucleotide + Diphosphate + ADP + Orthophosphate <=> Nicotinate + 5-Phospho-alpha-D-ribose 1-diphosphate + ATP + H2O + H+ (R01724, EC 6.3.4.21). Catalysed by nicotinate phosphoribosyltransferase: P7079_02905.
- Pyridoxine <=> Pyridoxine phosphate. ATP + Pyridoxine <=> ADP + Pyridoxine phosphate (R01909, EC 2.7.1.35). Catalysed by pyridoxine kinase: P7079_01245.
- 7,8-Dihydrobiopterin => Tetrahydrobiopterin. Tetrahydrobiopterin + NADP+ <=> 7,8-Dihydrobiopterin + NADPH + H+ (R11765, EC 1.5.1.3). Catalysed by dihydrofolate reductase: P7079_05985.
- THF-polyglutamate <=> THF-polyglutamate. ATP + THF-polyglutamate(n) + L-Glutamate <=> ADP + Orthophosphate + THF-polyglutamate(n+1) (R04241, EC 6.3.2.17). Catalysed by dihydrofolate synthase / folylpolyglutamate synthase: P7079_05620.

Modules complete in this genome
- Adenine ribonucleotide biosynthesis, IMP => ADP,ATP (M00049)
- Pyrimidine ribonucleotide biosynthesis, UMP => UDP/UTP,CDP/CTP (M00052)
- Pantothenate biosynthesis, valine/L-aspartate => pantothenate (M00119)
- Coenzyme A biosynthesis, pantothenate => CoA (M00120)
- Lipoic acid biosynthesis, plants and bacteria, octanoyl-ACP => dihydrolipoyl-E2/H (M00881)
- Pyridoxal phosphate biosynthesis, R5P + glyceraldehyde-3P + glutamine => pyridoxal-P (M00916)
